One subsystem of P2_E7 (Mvgnu/glyclact), a genome-scale metabolic model of an organism or community that the file does not name: 284 reactions and 61 genes (part 1 of 2).
The model file names no subsystems; reactions are grouped by the subsystem or pathway that their identifiers have in BiGG, VMH, KEGG or MetaCyc, so a group may be only a fragment of its pathway.

reaction | equation | compartment | EC | gene rule | PMID
1,2 diacylglycerol transport via flipping (periplasm to cytoplasm, n-C12:0) | 1,2-Diacyl-sn-glycerol (didodecanoyl, n-C12:0) [periplasm] -> 1,2-Diacyl-sn-glycerol (didodecanoyl, n-C12:0) [cytosol] | several | - | - | -
1,2 diacylglycerol transport via flipping (periplasm to cytoplasm, n-C14:0) | 1,2-Diacyl-sn-glycerol (ditetradecanoyl, n-C14:0) [periplasm] -> 1,2-Diacyl-sn-glycerol (ditetradecanoyl, n-C14:0) [cytosol] | several | - | - | -
1,2 diacylglycerol transport via flipping (periplasm to cytoplasm, n-C14:1) | 1,2-Diacyl-sn-glycerol (ditetradec-7-enoyl, n-C14:1) [periplasm] -> 1,2-Diacyl-sn-glycerol (ditetradec-7-enoyl, n-C14:1) [cytosol] | several | - | - | -
1,2 diacylglycerol transport via flipping (periplasm to cytoplasm, n-C16:0) | 1,2-Diacyl-sn-glycerol (dihexadecanoyl, n-C16:0) [periplasm] -> 1,2-Diacyl-sn-glycerol (dihexadecanoyl, n-C16:0) [cytosol] | several | - | - | -
1,2 diacylglycerol transport via flipping (periplasm to cytoplasm, n-C16:1) | 1,2-Diacyl-sn-glycerol (dihexadec-9-enoyl, n-C16:1) [periplasm] -> 1,2-Diacyl-sn-glycerol (dihexadec-9-enoyl, n-C16:1) [cytosol] | several | - | - | -
1,2 diacylglycerol transport via flipping (periplasm to cytoplasm, n-C18:0) | 1,2-Diacyl-sn-glycerol (dioctadecanoyl, n-C18:0) [periplasm] -> 1,2-Diacyl-sn-glycerol (dioctadecanoyl, n-C18:0) [cytosol] | several | - | - | -
1,2 diacylglycerol transport via flipping (periplasm to cytoplasm, n-C18:1) | 1,2-Diacyl-sn-glycerol (dioctadec-11-enoyl, n-C18:1) [periplasm] -> 1,2-Diacyl-sn-glycerol (dioctadec-11-enoyl, n-C18:1) [cytosol] | several | - | - | -
1,3-propanediol transporter (facilitated diffusion, periplasm) | 1,3-Propanediol [periplasm] <-> 1,3-Propanediol [cytosol] | several | - | - | -
1,4-alpha-D-glucan transport via ABC system (periplasm) | 1,4-alpha-D-glucan [periplasm] + ATP [cytosol] + H2O [cytosol] -> 1,4-alpha-D-glucan [cytosol] + ADP [cytosol] + H+ [cytosol] + Phosphate [cytosol] | several | - | - | -
2,3-diaminopropionate transport in via proton symport | 2,3-diaminopropionate [periplasm] + H+ [periplasm] -> 2,3-diaminopropionate [cytosol] + H+ [cytosol] | several | - | - | -
2 5 diketo D gluconate transport via proton symport  reversible  periplasm | 2,5-diketo-D-gluconate [periplasm] + H+ [periplasm] -> 2,5-diketo-D-gluconate [cytosol] + H+ [cytosol] | several | - | - | -
2-Acyl-sn-glycero-3-phosphoethanolamine (n-C12:0) transporter via facilitated diffusion (periplasm) | 2-Acyl-sn-glycero-3-phosphoethanolamine (n-C12:0) [periplasm] -> 2-Acyl-sn-glycero-3-phosphoethanolamine (n-C12:0) [cytosol] | several | - | - | -
2-Acyl-sn-glycero-3-phosphoethanolamine (n-C14:1) transporter via facilitated diffusion (periplasm) | 2-Acyl-sn-glycero-3-phosphoethanolamine (n-C14:1) [periplasm] -> 2-Acyl-sn-glycero-3-phosphoethanolamine (n-C14:1) [cytosol] | several | - | - | -
2-Acyl-sn-glycero-3-phosphoethanolamine (n-C16:0) transporter via facilitated diffusion (periplasm) | 2-Acyl-sn-glycero-3-phosphoethanolamine (n-C16:0) [periplasm] -> 2-Acyl-sn-glycero-3-phosphoethanolamine (n-C16:0) [cytosol] | several | - | - | -
2-Acyl-sn-glycero-3-phosphoethanolamine (n-C16:1) transporter via facilitated diffusion (periplasm) | 2-Acyl-sn-glycero-3-phosphoethanolamine (n-C16:1) [periplasm] -> 2-Acyl-sn-glycero-3-phosphoethanolamine (n-C16:1) [cytosol] | several | - | - | -
2-Acyl-sn-glycero-3-phosphoethanolamine (n-C18:0) transporter via facilitated diffusion (periplasm) | 2-Acyl-sn-glycero-3-phosphoethanolamine (n-C18:0) [periplasm] -> 2-Acyl-sn-glycero-3-phosphoethanolamine (n-C18:0) [cytosol] | several | - | - | -
2-Acyl-sn-glycero-3-phosphoethanolamine (n-C18:1) transporter via facilitated diffusion (periplasm) | 2-Acyl-sn-glycero-3-phosphoethanolamine (n-C18:1) [periplasm] -> 2-Acyl-sn-glycero-3-phosphoethanolamine (n-C18:1) [cytosol] | several | - | - | -
2-Acyl-sn-glycero-3-phosphoglycerol (n-C12:0) transporter via facilitated diffusion (periplasm) | 2-Acyl-sn-glycero-3-phosphoglycerol (n-C12:0) [periplasm] -> 2-Acyl-sn-glycero-3-phosphoglycerol (n-C12:0) [cytosol] | several | - | - | -
2-Acyl-sn-glycero-3-phosphoglycerol (n-C14:0) transporter via facilitated diffusion (periplasm) | 2-Acyl-sn-glycero-3-phosphoglycerol (n-C14:0) [periplasm] -> 2-Acyl-sn-glycero-3-phosphoglycerol (n-C14:0) [cytosol] | several | - | - | -
2-Acyl-sn-glycero-3-phosphoglycerol (n-C14:1) transporter via facilitated diffusion (periplasm) | 2-Acyl-sn-glycero-3-phosphoglycerol (n-C14:1) [periplasm] -> 2-Acyl-sn-glycero-3-phosphoglycerol (n-C14:1) [cytosol] | several | - | - | -
2-Acyl-sn-glycero-3-phosphoglycerol (n-C16:0) transporter via facilitated diffusion (periplasm) | 2-Acyl-sn-glycero-3-phosphoglycerol (n-C16:0) [periplasm] -> 2-Acyl-sn-glycero-3-phosphoglycerol (n-C16:0) [cytosol] | several | - | - | -
2-Acyl-sn-glycero-3-phosphoglycerol (n-C16:1) transporter via facilitated diffusion (periplasm) | 2-Acyl-sn-glycero-3-phosphoglycerol (n-C16:1) [periplasm] -> 2-Acyl-sn-glycero-3-phosphoglycerol (n-C16:1) [cytosol] | several | - | - | -
2-Acyl-sn-glycero-3-phosphoglycerol (n-C18:0) transporter via facilitated diffusion (periplasm) | 2-Acyl-sn-glycero-3-phosphoglycerol (n-C18:0) [periplasm] -> 2-Acyl-sn-glycero-3-phosphoglycerol (n-C18:0) [cytosol] | several | - | - | -
2-Acyl-sn-glycero-3-phosphoglycerol (n-C18:1) transporter via facilitated diffusion (periplasm) | 2-Acyl-sn-glycero-3-phosphoglycerol (n-C18:1) [periplasm] -> 2-Acyl-sn-glycero-3-phosphoglycerol (n-C18:1) [cytosol] | several | - | - | -
2-oxobutanoate transport out via proton symport (periplasm) | 2-Oxobutanoate [periplasm] + H+ [periplasm] -> 2-Oxobutanoate [cytosol] + H+ [cytosol] | several | - | - | -
D Glycerate 2 phosphate phosphate antiporter periplasm | D-Glycerate 2-phosphate [periplasm] + Phosphate [cytosol] -> D-Glycerate 2-phosphate [cytosol] + Phosphate [periplasm] | several | - | - | -
H+/Isovalerate symport (periplasm) | 3-Methylbutanoic acid [periplasm] + H+ [periplasm] -> 3-Methylbutanoic acid [cytosol] + H+ [cytosol] | several | - | - | -
3OXOADPt LPAREN pp RPAREN | 3-Oxoadipate [periplasm] + H+ [periplasm] -> 3-Oxoadipate [cytosol] + H+ [cytosol] | several | - | HLNFMLOO_04258 | -
3 Phospho D glycerate phosphate antiporter periplasm | 3-Phospho-D-glycerate [periplasm] + Phosphate [cytosol] -> 3-Phospho-D-glycerate [cytosol] + Phosphate [periplasm] | several | - | - | -
3,4DHBZ1t LPAREN pp RPAREN | 3,4-Dihydroxybenzoate [periplasm] + H+ [periplasm] -> 3,4-Dihydroxybenzoate [cytosol] + H+ [cytosol] | several | - | - | -
4-hydroxybenzoate transport out via antiporter | 4-Hydroxybenzoate [cytosol] + H+ [periplasm] -> 4-Hydroxybenzoate [periplasm] + H+ [cytosol] | several | - | HLNFMLOO_01872 | -
4 hydroxyphenylacetate transport in via proton symport periplasm | 4-Hydroxyphenylacetate [periplasm] + H+ [periplasm] -> 4-Hydroxyphenylacetate [cytosol] + H+ [cytosol] | several | - | - | -
4-hydroxy-L-threonine transport | 4-Hydroxy-L-threonine [periplasm] + H+ [periplasm] -> 4-Hydroxy-L-threonine [cytosol] + H+ [cytosol] | several | - | - | -
5-Dehydro-D-gluconate transport via proton symport, reversible (periplasm) | 5-Dehydro-D-gluconate [periplasm] + H+ [periplasm] -> 5-Dehydro-D-gluconate [cytosol] + H+ [cytosol] | several | - | - | -
5-Methylthio-D-ribose transport via proton symport (periplasm) | 5-Methylthio-D-ribose [periplasm] + H+ [periplasm] -> 5-Methylthio-D-ribose [cytosol] + H+ [cytosol] | several | - | - | -
Acetoacetate transport via proton symport  (periplasm) | Acetoacetate [periplasm] + H+ [periplasm] -> Acetoacetate [cytosol] + H+ [cytosol] | several | - | - | -
Acetaldehyde reversible transport (periplasm) | Acetaldehyde [periplasm] <-> Acetaldehyde [cytosol] | several | - | none (spontaneous) | -
N-acetyl-D-mannosamine transport via PTS  (periplasm) | N-Acetyl-D-mannosamine [periplasm] + Phosphoenolpyruvate [cytosol] -> N-Acetyl-D-mannosamine 6-phosphate [cytosol] + Pyruvate [cytosol] | several | - | - | -
N-acetylneuraminate proton symport (periplasm) | N-Acetylneuraminate [periplasm] + H+ [periplasm] -> N-Acetylneuraminate [cytosol] + H+ [cytosol] | several | - | HLNFMLOO_04221 | -
Cisaconitate transport periplasm | Cis-Aconitate [periplasm] -> Cis-Aconitate [cytosol] | several | - | - | -
O-Acetyl-L-serine export via facilitated transport | O-Acetyl-L-serine [cytosol] -> O-Acetyl-L-serine [periplasm] | several | - | HLNFMLOO_00054 or HLNFMLOO_01494 | -
Acetate transport in via proton symport | Acetate [periplasm] + 2 H+ [periplasm] -> Acetate [cytosol] + 2 H+ [cytosol] | several | - | HLNFMLOO_00399 | -
Adenine transport via proton symport (reversible) (periplasm) | Adenine [periplasm] + H+ [periplasm] -> Adenine [cytosol] + H+ [cytosol] | several | - | - | -
Adenosine transport in via proton symport (periplasm) | Adenosine [periplasm] + H+ [periplasm] -> Adenosine [cytosol] + H+ [cytosol] | several | - | HLNFMLOO_01591 | -
AEP transport via ABC system periplasm | 2-Aminoethylphosphonate [periplasm] + ATP [cytosol] + H2O [cytosol] -> 2-Aminoethylphosphonate [cytosol] + ADP [cytosol] + H+ [cytosol] + Phosphate [cytosol] | several | - | HLNFMLOO_03459 | -
Quorum signal AI-2 exporter | (2R,4S)-2-methyl-2,3,3,4-tetrahydroxytetrahydrofuran [cytosol] -> (2R,4S)-2-methyl-2,3,3,4-tetrahydroxytetrahydrofuran [periplasm] | several | - | HLNFMLOO_00875 | -
2-oxoglutarate reversible transport via symport (periplasm) | 2-Oxoglutarate [periplasm] + H+ [periplasm] -> 2-Oxoglutarate [cytosol] + H+ [cytosol] | several | - | HLNFMLOO_04258 | -
L-alanine export via facilited diffusion | L-Alanine [cytosol] -> L-Alanine [periplasm] | several | - | - | -
Allantoin transport in via proton symport (periplasm) | Allantoin [periplasm] + H+ [periplasm] -> Allantoin [cytosol] + H+ [cytosol] | several | - | - | -
D-allose transport via ABC system (periplasm) | D-Allose [periplasm] + ATP [cytosol] + H2O [cytosol] -> ADP [cytosol] + D-Allose [cytosol] + H+ [cytosol] + Phosphate [cytosol] | several | - | - | -
Ampicilin transport  periplasm | Ampicillin [periplasm] -> Ampicillin [cytosol] | several | - | - | -
L-arabinose transport via proton antiport (periplasm) | L-Arabinose [cytosol] + H+ [periplasm] -> L-Arabinose [periplasm] + H+ [cytosol] | several | - | HLNFMLOO_02811 | -
Arginine/agmatine antiport (periplasm) | Agmatine [cytosol] + L-Arginine [periplasm] <-> Agmatine [periplasm] + L-Arginine [cytosol] | several | - | - | -
L-ascorbate transport via PEP:Pyr PTS (periplasm) | L-Ascorbate [periplasm] + Phosphoenolpyruvate [cytosol] -> L-ascorbate-6-phosphate [cytosol] + Pyruvate [cytosol] | several | - | - | -
Arsenite transporter via sodium antiport (periplasm) | Arsenite [cytosol] + Sodium [periplasm] -> Arsenite [periplasm] + Sodium [cytosol] | several | - | HLNFMLOO_04592 | -
L-aspartate transport via ABC system (periplasm) | L-Aspartate [periplasm] + ATP [cytosol] + H2O [cytosol] -> ADP [cytosol] + L-Aspartate [cytosol] + H+ [cytosol] + Phosphate [cytosol] | several | 3.6.3.21 | HLNFMLOO_03459 | -
Aspartate transport via proton symport (2 H) (periplasm) | L-Aspartate [periplasm] + 2 H+ [periplasm] -> L-Aspartate [cytosol] + 2 H+ [cytosol] | several | - | HLNFMLOO_00399 | -
Beta-alanine transport in via proton symport (periplasm) | Beta-Alanine [periplasm] + H+ [periplasm] -> Beta-Alanine [cytosol] + H+ [cytosol] | several | - | - | -
Biotin transport via proton symport (periplasm) | Biotin [periplasm] + H+ [periplasm] -> Biotin [cytosol] + H+ [cytosol] | several | - | - | -
Butanol transport via proton symport (periplasm) | Butanol [periplasm] + H+ [periplasm] -> Butanol [cytosol] + H+ [cytosol] | several | - | - | -
Butanesulfonate transport via ABC system (periplasm) | ATP [cytosol] + Butanesulfonate [periplasm] + H2O [cytosol] -> ADP [cytosol] + Butanesulfonate [cytosol] + H+ [cytosol] + Phosphate [cytosol] | several | - | - | -
Butyrate transport via proton symport, reversible (periplasm) | Butyrate (n-C4:0) [periplasm] + H+ [periplasm] -> Butyrate (n-C4:0) [cytosol] + H+ [cytosol] | several | - | - | -
Benzyl alcohol transport in via proton symport (periplasm) | Benzyl alcohol [periplasm] + H+ [periplasm] -> Benzyl alcohol [cytosol] + H+ [cytosol] | several | - | - | -
Benzaldehyde transport in via proton symport (periplasm) | Benzaldehyde [periplasm] + H+ [periplasm] -> Benzaldehyde [cytosol] + H+ [cytosol] | several | - | - | -
Benzoate transport in via proton symport  2H | Benzoate [periplasm] + 2 H+ [periplasm] -> Benzoate [cytosol] + 2 H+ [cytosol] | several | - | HLNFMLOO_00399 | -
Calcium transport via ABC system (periplasm) | ATP [cytosol] + Calcium [cytosol] + H2O [cytosol] -> ADP [cytosol] + Calcium [periplasm] + H+ [cytosol] + Phosphate [cytosol] | several | 3.6.3.8 | - | -
Catechol transport via diffusion   periplasm | Catechol [periplasm] <-> Catechol [cytosol] | several | - | - | -
Chitobiose transport via PEP:Pyr PTS (periplasm) | N,N'-diacetylchitobiose [periplasm] + Phosphoenolpyruvate [cytosol] -> Diacetylchitobiose-6-phosphate [cytosol] + Pyruvate [cytosol] | several | - | - | -
Chloramphenicol transport via diffusion  periplasm to cytosol | Chloramphenicol [periplasm] -> Chloramphenicol [cytosol] | several | - | - | -
CO2 transporter via diffusion (periplasm) | CO2 [periplasm] <-> CO2 [cytosol] | several | - | none (spontaneous) | -
Conyferyl alcohol transport via diffusion   periplasm | Coniferol [periplasm] <-> Coniferol [cytosol] | several | - | - | -
L-carnitine transport via ABC system (periplasm) | ATP [cytosol] + L-Carnitine [periplasm] + H2O [cytosol] -> ADP [cytosol] + L-Carnitine [cytosol] + H+ [cytosol] + Phosphate [cytosol] | several | - | HLNFMLOO_02115 or HLNFMLOO_03459 or (HLNFMLOO_02115 and HLNFMLOO_03459) | -
Carnitine/butyrobetaine antiporter (periplasm) | L-Carnitine [periplasm] + Gamma-butyrobetaine [cytosol] -> L-Carnitine [cytosol] + Gamma-butyrobetaine [periplasm] | several | - | - | -
Chromate transport via ABC system (periplasm) | ATP [cytosol] + Chromate [periplasm] + H2O [cytosol] -> ADP [cytosol] + Chromate [cytosol] + H+ [cytosol] + Phosphate [cytosol] | several | - | HLNFMLOO_02167 | -
Cytosine transport in via proton symport (periplasm) | Cytosine [periplasm] + H+ [periplasm] -> Cytosine [cytosol] + H+ [cytosol] | several | - | - | -
Crotonobetaine transport via ABC system (periplasm) | ATP [cytosol] + Crotonobetaine [periplasm] + H2O [cytosol] -> ADP [cytosol] + Crotonobetaine [cytosol] + H+ [cytosol] + Phosphate [cytosol] | several | - | HLNFMLOO_02115 or (HLNFMLOO_02115 and HLNFMLOO_03459) | -
Cronobetaine outward transport (H+ antiport) | Crotonobetaine [periplasm] + H+ [periplasm] <-> Crotonobetaine [cytosol] + H+ [cytosol] | several | - | - | -
Copper transport via ABC system (periplasm) | ATP [cytosol] + Copper [periplasm] + H2O [cytosol] -> ADP [cytosol] + Copper [cytosol] + H+ [cytosol] + Phosphate [cytosol] | several | 3.6.3.4 | HLNFMLOO_00896 | -
Cyanate transport via proton symport  periplasm | Hydrogen cyanide [periplasm] + H+ [periplasm] -> Hydrogen cyanide [cytosol] + H+ [cytosol] | several | - | HLNFMLOO_04945 | -
D-cysteine uptake via ABC system (periplasm) | ATP [cytosol] + D-Cysteine [periplasm] + H2O [cytosol] -> ADP [cytosol] + D-Cysteine [cytosol] + H+ [cytosol] + Phosphate [cytosol] | several | - | - | -
L-cysteine export via facilitated transport | L-Cysteine [cytosol] -> L-Cysteine [periplasm] | several | - | HLNFMLOO_00054 or HLNFMLOO_01494 | -
Cytidine transport in via proton symport (periplasm) | Cytidine [periplasm] + H+ [periplasm] -> Cytidine [cytosol] + H+ [cytosol] | several | - | HLNFMLOO_01591 | -
Deoxyadenosine transport in via proton symport (periplasm) | Deoxyadenosine [periplasm] + H+ [periplasm] -> Deoxyadenosine [cytosol] + H+ [cytosol] | several | - | HLNFMLOO_01591 | -
M-diaminopimelic acid ABC transport (periplasm) | Meso-2,6-Diaminoheptanedioate [periplasm] + ATP [cytosol] + H2O [cytosol] -> Meso-2,6-Diaminoheptanedioate [cytosol] + ADP [cytosol] + H+ [cytosol] + Phosphate [cytosol] | several | - | - | -
D-arabinose transport via proton antiport (periplasm) | D Arabinose [cytosol] + H+ [periplasm] -> D Arabinose [periplasm] + H+ [cytosol] | several | - | HLNFMLOO_02811 | -
Deoxycytidine transport in via proton symport (periplasm) | Deoxycytidine [periplasm] + H+ [periplasm] -> Deoxycytidine [cytosol] + H+ [cytosol] | several | - | HLNFMLOO_01591 | -
2-dehydro-3-deoxy-D-gluconate transport via proton symport, reversible (periplasm) | 2-Dehydro-3-deoxy-D-gluconate [periplasm] + H+ [periplasm] -> 2-Dehydro-3-deoxy-D-gluconate [cytosol] + H+ [cytosol] | several | - | - | -
Deoxyguanosine transport in via proton symport (periplasm) | Deoxyguanosine [periplasm] + H+ [periplasm] -> Deoxyguanosine [cytosol] + H+ [cytosol] | several | - | HLNFMLOO_01591 | -
Deoxyinosine transport in via proton symport (periplasm) | Deoxyinosine [periplasm] + H+ [periplasm] -> Deoxyinosine [cytosol] + H+ [cytosol] | several | - | HLNFMLOO_01591 | -
Deoxy D ribose transport via proton symport periplasm | Deoxyribose [periplasm] + H+ [periplasm] -> Deoxyribose [cytosol] + H+ [cytosol] | several | - | - | -
D-serine transport in via proton symport (periplasm) | H+ [periplasm] + D-Serine [periplasm] -> H+ [cytosol] + D-Serine [cytosol] | several | - | - | -
Deoxyuridine transport in via proton symport (periplasm) | Deoxyuridine [periplasm] + H+ [periplasm] -> Deoxyuridine [cytosol] + H+ [cytosol] | several | - | HLNFMLOO_01591 | -
D-lactate transport via proton symport (periplasm) | H+ [periplasm] + D-Lactate [periplasm] -> H+ [cytosol] + D-Lactate [cytosol] | several | - | - | -
Ethanesulfonate transport via ABC system (periplasm) | ATP [cytosol] + Ethanesulfonate [periplasm] + H2O [cytosol] -> ADP [cytosol] + Ethanesulfonate [cytosol] + H+ [cytosol] + Phosphate [cytosol] | several | - | - | -
Ethanol reversible transport via diffusion (periplasm) | Ethanol [periplasm] <-> Ethanol [cytosol] | several | - | none (spontaneous) | -
Fructose-6-phosphate transport via phosphate antiport (periplasm) | D-Fructose 6-phosphate [periplasm] + 2 Phosphate [cytosol] -> D-Fructose 6-phosphate [cytosol] + 2 Phosphate [periplasm] | several | - | - | -
Fatty-acid--CoA ligase (isobutanoate transport via vectoral Co-A coupling) | ATP [cytosol] + CoA [cytosol] + H+ [periplasm] + Isobutyrate [periplasm] -> AMP [cytosol] + H+ [cytosol] + Isobutyryl-CoA [cytosol] + Diphosphate [cytosol] | several | - | - | -
Fatty-acid--CoA ligase (isovalerate transport via vectoral Co-A coupling) | 3-Methylbutanoic acid [periplasm] + ATP [cytosol] + CoA [cytosol] + H+ [periplasm] -> AMP [cytosol] + H+ [cytosol] + Isovaleryl-CoA [cytosol] + Diphosphate [cytosol] | several | - | - | -
Fatty-acid--CoA ligase (pentanoate / valerate transport via vectoral Co-A coupling) | ATP [cytosol] + CoA [cytosol] + H+ [periplasm] + Pentanoate [periplasm] -> AMP [cytosol] + H+ [cytosol] + Diphosphate [cytosol] + Pentanoyl-CoA [cytosol] | several | - | - | -
FAD transporter, periplasm | FAD [cytosol] -> FAD [periplasm] | several | - | HLNFMLOO_03539 | -
Formaldehyde transport via diffusion (periplasm) | Formaldehyde [periplasm] <-> Formaldehyde [cytosol] | several | - | none (spontaneous) | -
Iron (III) transport via ABC system (GTP) (periplasm) | Iron (Fe3+) [periplasm] + GTP [cytosol] + H2O [cytosol] -> Iron (Fe3+) [cytosol] + GDP [cytosol] + H+ [cytosol] + Phosphate [cytosol] | several | - | HLNFMLOO_00034 | -
Enterochelin transport2 via ABC system periplasm | ATP [cytosol] + Enterochelin [cytosol] + H2O [cytosol] -> ADP [cytosol] + Enterochelin [periplasm] + H+ [cytosol] + Phosphate [cytosol] | several | - | HLNFMLOO_04446 | -
Enterochelin transport (secretion) | Enterochelin [cytosol] + H+ [periplasm] -> Enterochelin [periplasm] + H+ [cytosol] | several | - | HLNFMLOO_02696 | -
Ferulate transport via diffusion   periplasm | Ferulate [periplasm] <-> Ferulate [cytosol] | several | - | - | -
FMN transporter, periplasm | FMN C17H19N4O9P [cytosol] -> FMN C17H19N4O9P [periplasm] | several | - | HLNFMLOO_03539 | -
Formate transport via diffusion (cytoplasm to periplasm) | Formate [cytosol] -> Formate [periplasm] | several | - | - | -
Fructoselysine transport via proton symport (periplasm) | Fructoselysine [periplasm] + H+ [periplasm] -> Fructoselysine [cytosol] + H+ [cytosol] | several | - | - | -
D-fructuronate transport via proton symport, reversible (periplasm) | D-Fructuronate [periplasm] + H+ [periplasm] -> D-Fructuronate [cytosol] + H+ [cytosol] | several | - | - | -
L-fucose transport via proton symport (periplasm) | L-Fucose [periplasm] + H+ [periplasm] -> L-Fucose [cytosol] + H+ [cytosol] | several | - | - | -
Fumarate transport via diffusion in (periplasm) | Fumarate [periplasm] <-> Fumarate [cytosol] | several | - | - | -
Fumarate transport via proton symport (2 H) (periplasm) | Fumarate [periplasm] + 2 H+ [periplasm] -> Fumarate [cytosol] + 2 H+ [cytosol] | several | - | HLNFMLOO_00399 | -
Sn-glycerol-3-phosphocholine transport via ABC system (periplasm) | ATP [cytosol] + Sn-Glycero-3-phosphocholine [periplasm] + H2O [cytosol] -> ADP [cytosol] + Sn-Glycero-3-phosphocholine [cytosol] + H+ [cytosol] + Phosphate [cytosol] | several | - | - | -
Sn-glycerol-3-phosphoserine transport via ABC system (periplasm) | ATP [cytosol] + Glycerophosphoserine [periplasm] + H2O [cytosol] -> ADP [cytosol] + Glycerophosphoserine [cytosol] + H+ [cytosol] + Phosphate [cytosol] | several | - | - | -
Glucose-6-phosphate transport via phosphate antiport (periplasm) | D-Glucose 6-phosphate [periplasm] + 2 Phosphate [cytosol] -> D-Glucose 6-phosphate [cytosol] + 2 Phosphate [periplasm] | several | - | - | -
L-galactonate transport via proton symport (periplasm) | L-Galactonate [periplasm] + H+ [periplasm] -> L-Galactonate [cytosol] + H+ [cytosol] | several | - | - | -
D-galactonate transport via proton symport (periplasm) | D-Galactonate [periplasm] + H+ [periplasm] -> D-Galactonate [cytosol] + H+ [cytosol] | several | - | - | -
D-galactarte transport via proton symport, reversible (periplasm) | D-Galactarate [periplasm] + H+ [periplasm] -> D-Galactarate [cytosol] + H+ [cytosol] | several | - | - | -
Galactitol transport via PEP:Pyr PTS (periplasm) | Galactitol [periplasm] + Phosphoenolpyruvate [cytosol] -> Galactitol 1-phosphate [cytosol] + Pyruvate [cytosol] | several | - | - | -
D-galacturonate transport via proton symport, reversible (periplasm) | D-Galacturonate [periplasm] + H+ [periplasm] -> D-Galacturonate [cytosol] + H+ [cytosol] | several | - | HLNFMLOO_05007 | -
D-Glucosamine 6-phosphate transport via phosphate antiport (periplasm) | D-Glucosamine 6-phosphate [periplasm] + 2 Phosphate [cytosol] -> D-Glucosamine 6-phosphate [cytosol] + 2 Phosphate [periplasm] | several | - | - | -
D-glucosamine transport via PEP:Pyr PTS (periplasm) | D-Glucosamine [periplasm] + Phosphoenolpyruvate [cytosol] -> D-Glucosamine 6-phosphate [cytosol] + Pyruvate [cytosol] | several | - | - | -
D-glucarate transport via proton symport, reversible (periplasm) | D-Glucarate [periplasm] + H+ [periplasm] -> D-Glucarate [cytosol] + H+ [cytosol] | several | - | - | -
D-glucuronate transport via proton symport, reversible (periplasm) | D-Glucuronate [periplasm] + H+ [periplasm] -> D-Glucuronate [cytosol] + H+ [cytosol] | several | - | HLNFMLOO_05007 | -
L-glutamine transport via ABC system (periplasm) | ATP [cytosol] + L-Glutamine [periplasm] + H2O [cytosol] -> ADP [cytosol] + L-Glutamine [cytosol] + H+ [cytosol] + Phosphate [cytosol] | several | 3.6.3.21 | HLNFMLOO_00860 | -
4-aminobutyrate/glutamate antiport (periplasm) | 4-Aminobutanoate [cytosol] + L-Glutamate [periplasm] <-> 4-Aminobutanoate [periplasm] + L-Glutamate [cytosol] | several | - | - | -
Glutarate reversible transport via symport  periplasm | Glutarate [periplasm] + H+ [periplasm] -> Glutarate [cytosol] + H+ [cytosol] | several | - | HLNFMLOO_04258 | -
L-glutamate transport via ABC system (periplasm) | ATP [cytosol] + L-Glutamate [periplasm] + H2O [cytosol] -> ADP [cytosol] + L-Glutamate [cytosol] + H+ [cytosol] + Phosphate [cytosol] | several | 3.6.3.21 | HLNFMLOO_03459 | -
D-glycerate transport via proton symport, reversible (periplasm) | (R)-Glycerate [periplasm] + H+ [periplasm] -> (R)-Glycerate [cytosol] + H+ [cytosol] | several | - | - | -
Glycolate transport via proton symport, reversible (periplasm) | Glycolate [periplasm] + H+ [periplasm] -> Glycolate [cytosol] + H+ [cytosol] | several | - | - | -
Glycine transport via facillitated diffusion | Glycine [cytosol] <-> Glycine [periplasm] | several | - | - | -
Glutathione export via ABC system (cytoplasm to periplasm) | ATP [cytosol] + Reduced glutathione [cytosol] + H2O [cytosol] -> ADP [cytosol] + Reduced glutathione [periplasm] + H+ [cytosol] + Phosphate [cytosol] | several | - | - | -
Guanine transport via diffusion (periplasm) | Guanine [periplasm] <-> Guanine [cytosol] | several | - | - | -
L-gulonate transport | L-gulonate [periplasm] + H+ [periplasm] -> L-gulonate [cytosol] + H+ [cytosol] | several | - | - | -
H2O transport via diffusion (periplasm) | H2O [periplasm] <-> H2O [cytosol] | several | - | HLNFMLOO_03249 (can also be spontaneous) | -
Hydrogen transport diffusion (periplasm) | Hydrogen [periplasm] <-> Hydrogen [cytosol] | several | - | none (spontaneous) | -
3-hydroxycinnamic acid transport via proton symport, reversible (periplasm) | 3-hydroxycinnamic acid [periplasm] + H+ [periplasm] -> 3-hydroxycinnamic acid [cytosol] + H+ [cytosol] | several | - | - | -
Hexanoate transport via proton symport, reversible (periplasm) | H+ [periplasm] + Hexanoate (n-C6:0) [periplasm] -> H+ [cytosol] + Hexanoate (n-C6:0) [cytosol] | several | - | - | -
L-histidine reversible transport via proton symport (periplasm) | H+ [periplasm] + L-Histidine [periplasm] -> H+ [cytosol] + L-Histidine [cytosol] | several | - | HLNFMLOO_00438 or HLNFMLOO_04950 | -
L-homoserineserine efflux via proton symport | H+ [periplasm] + L-Homoserine [cytosol] -> H+ [cytosol] + L-Homoserine [periplasm] | several | - | HLNFMLOO_05015 | -
3-(3-hydroxyphenyl)propionate transport via proton symport, reversible (periplasm) | 3-(3-hydroxy-phenyl)propionate [periplasm] + H+ [periplasm] -> 3-(3-hydroxy-phenyl)propionate [cytosol] + H+ [cytosol] | several | - | - | -
Hypoxanthine transport (periplasm) | Hypoxanthine [periplasm] <-> Hypoxanthine [cytosol] | several | - | - | -
Isocitrate transport in via proton symport | H+ [periplasm] + Isocitrate [periplasm] -> H+ [cytosol] + Isocitrate [cytosol] | several | - | HLNFMLOO_00400 | -
L-idonate transport via proton symport, reversible (periplasm) | H+ [periplasm] + L-Idonate [periplasm] -> H+ [cytosol] + L-Idonate [cytosol] | several | 3.6.3 | - | -
L-isoleucine transport out via proton antiport (periplasm) | H+ [periplasm] + L-Isoleucine [cytosol] -> H+ [cytosol] + L-Isoleucine [periplasm] | several | - | - | -
Indole transport via proton symport, irreversible (periplasm) | H+ [periplasm] + Indole [periplasm] -> H+ [cytosol] + Indole [cytosol] | several | - | HLNFMLOO_00044 or (HLNFMLOO_00044 and HLNFMLOO_00531) or (HLNFMLOO_00044 and HLNFMLOO_01711) or (HLNFMLOO_00044 and HLNFMLOO_01711 and HLNFMLOO_02787) | -
Na+/myo-inositol symporter (periplasm) | Myo-Inositol [periplasm] + Sodium [periplasm] -> Myo-Inositol [cytosol] + Sodium [cytosol] | several | - | HLNFMLOO_00755 | -
Inosine transport in via proton symport (periplasm) | H+ [periplasm] + Inosine [periplasm] -> H+ [cytosol] + Inosine [cytosol] | several | - | HLNFMLOO_01591 | -
Isethionate transport via ABC system (periplasm) | ATP [cytosol] + H2O [cytosol] + Isethionic acid [periplasm] -> ADP [cytosol] + H+ [cytosol] + Isethionic acid [cytosol] + Phosphate [cytosol] | several | - | - | -
L-alanyl-D-glutamate transport in via proton symport (periplasm) | L-alanine-D-glutamate [periplasm] + H+ [periplasm] -> L-alanine-D-glutamate [cytosol] + H+ [cytosol] | several | - | HLNFMLOO_00548 | -
L-alanyl-L-glutamate transport in via proton symport (periplasm) | L-alanine-L-glutamate [periplasm] + H+ [periplasm] -> L-alanine-L-glutamate [cytosol] + H+ [cytosol] | several | - | HLNFMLOO_00548 | -
Lactose transport via proton aniport (periplasm) | H+ [periplasm] + Lactose [cytosol] -> H+ [cytosol] + Lactose [periplasm] | several | - | HLNFMLOO_02811 | -
L-cysteate transport via ABC system (periplasm) | L-Cysteate [periplasm] + ATP [cytosol] + H2O [cytosol] -> L-Cysteate [cytosol] + ADP [cytosol] + H+ [cytosol] + Phosphate [cytosol] | several | - | - | -

Subsystem: Transport, Inner Membrane